One subsystem of AGORA2 Escherichia coli KTE148, a genome-scale metabolic model of Escherichia coli KTE148, version 2.01: 6 reactions and 6 genes.

1. UDP-apiose:apigenin 7-O-beta-D-glucoside 2-O-beta-D-apiofuranosyltransferase
   Apigenin 7-O-beta-D-glucoside + UDP-apiose <=> Apigenin 7-O-[beta-D-apiosyl-(1->2)-beta-D-glucoside] + H+ + UDP  (cytosol)
   Genes: WK7_RS22060

2. ATP:L-arabinose 1-phosphotransferase
   L-arabinose + ATP <=> ADP + beta-L-Arabinose 1-phosphate  (cytosol)
   Genes: WK7_RS04250 or WP_000144100.1

3. a-galactosidase (melibiose), EC 3.2.1.22
   H2O + Melibiose => D-Galactose + D-glucose  (cytosol)
   Genes: WK7_RS03045

4. a-galactosidase (stachyose), EC 3.2.1.22
   H2O + Stachyose <=> D-Galactose + Raffinose  (cytosol)
   Genes: WK7_RS03045

5. Raffinose galactohydrolase, EC 3.2.1.22
   H2O + Raffinose => D-Galactose + Sucrose  (cytosol)
   Genes: WK7_RS03045

6. sucrose hydrolyzing enzyme, EC 3.2.1.26
   H2O + Sucrose => D-Fructose + D-glucose  (cytosol)
   Genes: WK7_RS20550 or WP_000648958.1

Subsystem: Plant polysaccharide degradation